GCA_010120595.1 (dienerlab/2026_strain_course): L-lysine biosynthesis II
Organism: an organism or community that the file does not name
10 reactions and 6 genes.

- ATP + L-Aspartate ⇌ ADP + 4-Phospho-L-aspartate in the cytosol. ATP:L-aspartate 4-phosphotransferase (EC 2.7.2.4), encoded by CP038020_1_842.
- Phosphate + NADP + L-Aspartate4-semialdehyde ⇌ H+ + NADPH + 4-Phospho-L-aspartate in the cytosol. L-Aspartate-4-semialdehyde:NADP+ oxidoreductase (phosphorylating) (EC 1.2.1.11), encoded by CP038020_1_1842.
- Pyruvate + L-Aspartate4-semialdehyde → H2O + H+ + (2S,4S)-4-Hydroxy-2,3,4,5-tetrahydrodipicolinate in the cytosol. L-Aspartate-4-semialdehyde hydro-lyase (adding pyruvate and cyclizing) (EC 4.3.3.7), encoded by CP038020_1_1841.
- H+ + NADH + (2S,4S)-4-Hydroxy-2,3,4,5-tetrahydrodipicolinate → H2O + NAD + tetrahydrodipicolinate in the cytosol. 2,3,4,5-Tetrahydrodipicolinate:NAD+ oxidoreductase (EC 1.17.1.8), encoded by CP038020_1_878.
- H+ + NADPH + (2S,4S)-4-Hydroxy-2,3,4,5-tetrahydrodipicolinate → H2O + NADP + tetrahydrodipicolinate in the cytosol. 2,3,4,5-Tetrahydrodipicolinate:NADP+ oxidoreductase (EC 1.17.1.8), encoded by CP038020_1_878.
- H2O + N-acetyl-LL-2,6-diaminopimelate → Acetate + LL-2,6-Diaminopimelate in the cytosol. N6-Acetyl-LL-2,6-diaminoheptanedioate amidohydrolase (EC 3.5.1.47), encoded by CP038020_1_208.
- LL-2,6-Diaminopimelate ⇌ meso-2,6-Diaminopimelate in the cytosol. LL-2,6-Diaminoheptanedioate 2-epimerase (EC 5.1.1.7), no gene assigned.
- H+ + meso-2,6-Diaminopimelate → CO2 + L-Lysine in the cytosol. meso-2,6-diaminoheptanedioate carboxy-lyase (L-lysine-forming) (EC 4.1.1.20), no gene assigned.
- 2-Oxoglutarate + N-acetyl-LL-2,6-diaminopimelate ⇌ L-Glutamate + L-2-Acetamido-6-oxopimelate in the cytosol. Acetyl-L,L-diaminopimelate aminotransferase (EC 2.6.1.-), no gene assigned.
- CoA + L-2-Acetamido-6-oxopimelate → H2O + Acetyl-CoA + tetrahydrodipicolinate in the cytosol. Acetyl-CoA:L-2,3,4,5-tetrahydrodipicolinate N2-acetyltransferase (EC 2.3.1.89), encoded by CP038020_1_209.

Genes: CP038020_1_842, CP038020_1_1842, CP038020_1_1841, CP038020_1_208, CP038020_1_878, CP038020_1_209